One subsystem of S42_minglc_871_04-11-2021 (andreas-wagner-uzh/community-assembly-2022), a genome-scale metabolic model of an organism or community that the file does not name: 9 reactions.
The model file names no subsystems; reactions are grouped by the subsystem or pathway that their identifiers have in BiGG, VMH, KEGG or MetaCyc, so a group may be only a fragment of its pathway.

1. dATP:uridine 5'-phosphotransferase
   dATP + uri -> ump + dadp  (cytosol)

2. dTTP:uridine 5'-phosphotransferase
   uri + TTP -> ump + dTDP  (cytosol)

3. 5,6-Dihydrouracil amidohydrolase
   H2O + 56dura -> 3-Ureidopropanoate  (cytosol)

4. dTTP nucleotidohydrolase
   H2O + TTP -> Phosphate + dTDP  (cytosol)

5. Cytosine aminohydrolase
   H2O + csn -> NH3 + ura  (cytosol)

6. 5,6-Dihydrouracil:NADP+ oxidoreductase
   NADP + 56dura <-> NADPH + H+ + ura  (cytosol)

7. (S)-Dihydroorotate:(acceptor) oxidoreductase
   NAD + dhor-S <-> NADH + H+ + orot  (cytosol)

8. dUTP nucleotidohydrolase
   H2O + dutp -> Phosphate + dudp  (cytosol)

9. CTP aminohydrolase
   H2O + CTP -> NH3 + UTP  (cytosol)

Subsystem: Pyrimidine metabolism